Pathway: Metabolic pathways - Pleurocapsa sp. PCC 7327 (part 5 of 7)
KEGG pathway plp01100
Organism: Pleurocapsa sp. PCC 7327 (Prokaryotes > Bacteria > Cyanobacteriota > Pleurocapsa)
The steps and any description are KEGG's general ones. This genome's genes are matched to them by orthology.

## Glycogen degradation, glycogen => glucose-6P (module M00855, partly present)
Step 2: D-Glucose 1-phosphate <=> D-Glucose 6-phosphate (R08639, EC 5.4.2.2). Catalysed by phosphoglucomutase: Ple7327_0180.

## Guanine ribonucleotide degradation, GMP => Urate (module M00959, partly present)
Step 1: GMP <=> Guanosine. GMP + H2O <=> Guanosine + Orthophosphate (R01227, EC 3.1.3.5). Catalysed by 5'/3'-nucleotidase: Ple7327_0815, Ple7327_3839.
Step 2: Guanosine <=> Guanine. Guanosine + Orthophosphate <=> Guanine + alpha-D-Ribose 1-phosphate (R02147, EC 2.4.2.1). Catalysed by purine-nucleoside/S-methyl-5'-thioadenosine phosphorylase / adenosine deaminase: Ple7327_4100.
Step 3: Guanine <=> Xanthine. Reaction R01676. No gene is listed for this step.
Step 4: Xanthine <=> Urate. Reaction R02103 or R02107. No gene is listed for this step.

## UDP-Xyl/L-Ara biosynthesis, UDP-Glc => UDP-Xyl => UDP-L-Ala (module M00997, partly present)
Step 1: UDP-glucose <=> UDP-glucuronate. UDP-glucose + H2O + 2 NAD+ <=> UDP-glucuronate + 2 NADH + 2 H+ (R00286, EC 1.1.1.22). Catalysed by UDPglucose 6-dehydrogenase: Ple7327_1034.
Step 2: UDP-glucuronate <=> UDP-D-xylose. UDP-glucuronate <=> UDP-D-xylose + CO2 (R01384, EC 4.1.1.35). Catalysed by UDP-glucuronate decarboxylase: Ple7327_1035.
Step 3: UDP-D-xylose <=> UDP-L-arabinose. Reaction R01473. No gene is listed for this step.

## Further reactions
- trans,trans-Farnesyl diphosphate <=> Presqualene diphosphate. 2 trans,trans-Farnesyl diphosphate <=> Diphosphate + Presqualene diphosphate (R00702, EC 2.5.1.21). Catalysed by farnesyl-diphosphate farnesyltransferase: Ple7327_0752.
- Presqualene diphosphate <=> Squalene. Presqualene diphosphate + NADPH + H+ <=> Diphosphate + Squalene + NADP+ (R02872, EC 2.5.1.21). Catalysed by farnesyl-diphosphate farnesyltransferase: Ple7327_0752.
- 2-Hydroxymuconate <=> gamma-Oxalocrotonate (R03966, EC 5.3.2.6). Catalysed by 4-oxalocrotonate tautomerase: Ple7327_3663.
- Acetaldehyde <=> Acetyl-CoA. Acetaldehyde + CoA + NAD+ <=> Acetyl-CoA + NADH + H+ (R00228, EC 1.2.1.10). Catalysed by acetaldehyde dehydrogenase / alcohol dehydrogenase: Ple7327_1659.
- 2-Hydroxy-5-methyl-cis,cis-muconate <=> 2-Oxo-5-methyl-cis-muconate (R05389, EC 5.3.2.6). Catalysed by 4-oxalocrotonate tautomerase: Ple7327_3663.
- 3-Oxo-OPC8-CoA <=> OPC6-CoA. OPC6-CoA + Acetyl-CoA <=> CoA + 3-Oxo-OPC8-CoA (R07891, EC 2.3.1.16). Catalysed by acetyl-CoA acyltransferase: Ple7327_3127.
- 3-Oxo-OPC6-CoA <=> OPC4-CoA. OPC4-CoA + Acetyl-CoA <=> CoA + 3-Oxo-OPC6-CoA (R07895, EC 2.3.1.16). Catalysed by acetyl-CoA acyltransferase: Ple7327_3127.
- 3-Oxo-OPC4-CoA <=> (+)-7-Isojasmonic acid CoA. (+)-7-Isojasmonic acid CoA + Acetyl-CoA <=> CoA + 3-Oxo-OPC4-CoA (R07899, EC 2.3.1.16). Catalysed by acetyl-CoA acyltransferase: Ple7327_3127.
- 2-Oxoglutarate + Acetyl-CoA <=> (R)-2-Hydroxybutane-1,2,4-tricarboxylate. Acetyl-CoA + H2O + 2-Oxoglutarate <=> (R)-2-Hydroxybutane-1,2,4-tricarboxylate + CoA (R00271, EC 2.3.3.14). Catalysed by homocitrate synthase NifV: Ple7327_3518.
- Acetoacetyl-CoA <=> (R)-3-Hydroxybutanoyl-CoA. (R)-3-Hydroxybutanoyl-CoA + NADP+ <=> Acetoacetyl-CoA + NADPH + H+ (R01977, EC 1.1.1.36). Catalysed by acetoacetyl-CoA reductase: Ple7327_1165, Ple7327_4012.
- 2-Oxoglutarate <=> L-Glutamate. L-Glutamate + NADP+ + H2O <=> 2-Oxoglutarate + Ammonia + NADPH + H+ (R00248, EC 1.4.1.13, 1.4.1.4). Catalysed by glutamate dehydrogenase (NADP+): Ple7327_0954; glutamate synthase (NADPH) small chain: Ple7327_4639.
- trans-Anhydromevalonate 5-phosphate <=> Isopentenyl phosphate. trans-Anhydromevalonate 5-phosphate <=> Isopentenyl phosphate + CO2 (R12895, EC 4.1.1.126). Catalysed by flavin prenyltransferase: Ple7327_4579.
- (5S,6S)-6-Amino-5-hydroxycyclohexa-1,3-diene-1-carboxylate <=> (1R,6S)-6-Amino-5-oxocyclohex-2-ene-1-carboxylate (R09707, EC 5.3.3.17). Catalysed by trans-2,3-dihydro-3-hydroxyanthranilate isomerase: Ple7327_4469.
- Dolichyl phosphate D-mannose + [Protein]-L-serine <=> (Man)1 (Ser/Thr)1. Dolichyl phosphate D-mannose + [Protein]-L-serine <=> Dolichyl phosphate + G13027 (R07620, EC 2.4.1.109). Catalysed by dolichyl-phosphate-mannose-protein mannosyltransferase: Ple7327_0892.
- 5-Oxopentanoate <=> Glutarate. 5-Oxopentanoate + NAD+ + H2O <=> Glutarate + NADH + H+ (R02401, EC 1.2.1.20). Catalysed by succinate-semialdehyde dehydrogenase / glutarate-semialdehyde dehydrogenase: Ple7327_4244.
- (S)-2-Hydroxyglutarate <=> 2-Oxoglutarate. (S)-2-Hydroxyglutarate + Quinone <=> 2-Oxoglutarate + Hydroquinone (R12217, EC 1.1.5.13). Catalysed by (S)-2-hydroxyglutarate dehydrogenase: Ple7327_1362.
- UDP-N-acetyl-alpha-D-glucosamine <=> UDP-3-O-(3-hydroxytetradecanoyl)-N-acetylglucosamine. (3R)-3-Hydroxytetradecanoyl-[acyl-carrier protein] + UDP-N-acetyl-alpha-D-glucosamine <=> Acyl-carrier protein + UDP-3-O-(3-hydroxytetradecanoyl)-N-acetylglucosamine (R04567, EC 2.3.1.129). Catalysed by UDP-N-acetylglucosamine acyltransferase: Ple7327_1104.
- UDP-3-O-(3-hydroxytetradecanoyl)-N-acetylglucosamine <=> UDP-3-O-(3-hydroxytetradecanoyl)-D-glucosamine. UDP-3-O-(3-hydroxytetradecanoyl)-N-acetylglucosamine + H2O <=> UDP-3-O-(3-hydroxytetradecanoyl)-D-glucosamine + Acetate (R04587, EC 3.5.1.108). Catalysed by UDP-3-O-[3-hydroxymyristoyl] N-acetylglucosamine deacetylase: Ple7327_1046.
- UDP-3-O-(3-hydroxytetradecanoyl)-D-glucosamine <=> UDP-2,3-bis(3-hydroxytetradecanoyl)glucosamine. UDP-3-O-(3-hydroxytetradecanoyl)-D-glucosamine + (3R)-3-Hydroxytetradecanoyl-[acyl-carrier protein] <=> UDP-2,3-bis(3-hydroxytetradecanoyl)glucosamine + Acyl-carrier protein (R04550, EC 2.3.1.191). Catalysed by UDP-3-O-[3-hydroxymyristoyl] glucosamine N-acyltransferase: Ple7327_3547.
- UDP-2,3-bis(3-hydroxytetradecanoyl)glucosamine + Lipid X <=> Lipid A disaccharide. UDP-2,3-bis(3-hydroxytetradecanoyl)glucosamine + Lipid X <=> UDP + Lipid A disaccharide (R04606, EC 2.4.1.182). Catalysed by lipid-A-disaccharide synthase: Ple7327_1105.
- Uridine <=> alpha-D-Ribose 1-phosphate. Uridine + Orthophosphate <=> Uracil + alpha-D-Ribose 1-phosphate (R01876, EC 2.4.2.3). Catalysed by uridine phosphorylase: Ple7327_0072.
- Chorismate <=> 4-Hydroxybenzoate. 4-Hydroxybenzoate + Pyruvate <=> Chorismate (R01302, EC 4.1.3.40). Catalysed by chorismate lyase: Ple7327_2385.
- 4-Hydroxybenzoate + all-trans-Polyprenyl diphosphate <=> 4-Hydroxy-3-polyprenylbenzoate. all-trans-Polyprenyl diphosphate + 4-Hydroxybenzoate <=> 4-Hydroxy-3-polyprenylbenzoate + Diphosphate (R05000, EC 2.5.1.39). Catalysed by 4-hydroxybenzoate polyprenyltransferase: Ple7327_1163.
- 4-Hydroxy-3-polyprenylbenzoate <=> 2-Polyprenylphenol. 2-Polyprenylphenol + CO2 <=> 4-Hydroxy-3-polyprenylbenzoate (R04985, EC 4.1.1.98). Catalysed by 4-hydroxy-3-polyprenylbenzoate decarboxylase: Ple7327_2934; flavin prenyltransferase: Ple7327_4579.
- 2-Polyprenyl-6-methoxyphenol <=> 2-Methoxy-6-all-trans-polyprenyl-1,4-benzoquinol. 2-Polyprenyl-6-methoxyphenol + Oxygen <=> 2-Methoxy-6-all-trans-polyprenyl-1,4-benzoquinol + H2O (R12658, EC 1.14.13.-). Catalysed by 2-octaprenyl-6-methoxyphenol hydroxylase: Ple7327_1923.
- N-Succinyl-2-L-amino-6-oxoheptanedioate <=> N-Succinyl-LL-2,6-diaminoheptanedioate. N-Succinyl-LL-2,6-diaminoheptanedioate + 2-Oxoglutarate <=> N-Succinyl-2-L-amino-6-oxoheptanedioate + L-Glutamate (R04475, EC 2.6.1.17). Catalysed by acetylornithine/N-succinyldiaminopimelate aminotransferase: Ple7327_2928.
- trans-Cinnamate <=> cis-3-(3-Carboxyethenyl)-3,5-cyclohexadiene-1,2-diol. trans-Cinnamate + Oxygen + NADH + H+ <=> cis-3-(3-Carboxyethenyl)-3,5-cyclohexadiene-1,2-diol + NAD+ (R06783, EC 1.14.12.19). Catalysed by 3-phenylpropionate/trans-cinnamate dioxygenase ferredoxin component: Ple7327_1877.
- 3-Oxoadipyl-CoA <=> Succinyl-CoA. Succinyl-CoA + Acetyl-CoA <=> CoA + 3-Oxoadipyl-CoA (R00829, EC 2.3.1.16). Catalysed by acetyl-CoA acyltransferase: Ple7327_3127.
- Coproporphyrin III <=> Fe-coproporphyrin III. Fe-coproporphyrin III + 2 H+ <=> Coproporphyrin III + Fe2+ (R11329, EC 4.99.1.9). Catalysed by protoporphyrin/coproporphyrin ferrochelatase: Ple7327_1684, Ple7327_3297.
- L-Kynurenine <=> 3-Hydroxy-L-kynurenine. L-Kynurenine + Oxygen + NADPH + H+ <=> 3-Hydroxy-L-kynurenine + NADP+ + H2O (R01960, EC 1.14.13.9). Catalysed by kynurenine 3-monooxygenase: Ple7327_2293.
- L-Leucine <=> 4-Methyl-2-oxopentanoate. L-Leucine + 2-Oxoglutarate <=> 4-Methyl-2-oxopentanoate + L-Glutamate (R01090, EC 2.6.1.42). Catalysed by branched-chain amino acid aminotransferase: Ple7327_0556.
- Isopenicillin N <=> Penicillin N (R04147, EC 5.1.1.17). Catalysed by isopenicillin-N epimerase: Ple7327_4280.
- Anthraniloyl-CoA <=> 2-Methylquinolin-4-ol. Anthraniloyl-CoA + 2 Malonyl-CoA <=> 2-Methylquinolin-4-ol + 3 CO2 + 3 CoA (R12049, EC 2.3.1.-). Catalysed by acyl carrier protein: Ple7327_2972.
- Indoleglycerol phosphate <=> Indole. Indoleglycerol phosphate <=> Indole + D-Glyceraldehyde 3-phosphate (R02340, EC 4.2.1.20). Catalysed by tryptophan synthase alpha chain: Ple7327_3357; tryptophan synthase beta chain: Ple7327_0827.
- Nitrogen <=> Ammonia. 16 ATP + Nitrogen + 8 Reduced ferredoxin + 8 H+ + 16 H2O <=> 16 Orthophosphate + 16 ADP + 8 Oxidized ferredoxin + 2 Ammonia + Hydrogen (R05185, EC 1.18.6.1). Catalysed by nitrogenase molybdenum-iron protein alpha chain: Ple7327_3530, Ple7327_3986; nitrogenase iron protein NifH: Ple7327_3529, Ple7327_3989; nitrogenase molybdenum-iron protein beta chain: Ple7327_3531, Ple7327_3985.
- Nitric oxide <=> Nitrous oxide. 2 Nitric oxide + 2 Ferrocytochrome c + 2 H+ <=> Nitrous oxide + 2 Ferricytochrome c + H2O (R00294, EC 1.7.2.5). Catalysed by nitric oxide reductase subunit B: Ple7327_1966.
- Acetate <=> Acetyl phosphate. ATP + Acetate <=> ADP + Acetyl phosphate (R00315, EC 2.7.2.1). Catalysed by acetate kinase: Ple7327_3865.
- Acetate <=> Acetyl-CoA. ATP + Acetate + CoA <=> AMP + Diphosphate + Acetyl-CoA (R00235, EC 6.2.1.1). Catalysed by acetyl-CoA synthetase: Ple7327_2392, Ple7327_3116.
- 5,10-Methylenetetrahydrofolate <=> 5-Methyltetrahydrofolate. 5-Methyltetrahydrofolate + NAD+ <=> 5,10-Methylenetetrahydrofolate + NADH + H+ (R07168, EC 1.5.1.54). Catalysed by methylenetetrahydrofolate reductase (NADH): Ple7327_1374, Ple7327_2019.
- 3-Amino-2-oxopropyl phosphate <=> Pyridoxine phosphate. 3-Amino-2-oxopropyl phosphate + 1-Deoxy-D-xylulose 5-phosphate <=> Pyridoxine phosphate + Orthophosphate + 2 H2O (R05838, EC 2.6.99.2). Catalysed by pyridoxine 5-phosphate synthase: Ple7327_0645.
- Pyridoxine phosphate <=> Pyridoxal phosphate. Pyridoxine phosphate + Oxygen <=> Hydrogen peroxide + Pyridoxal phosphate (R00278, EC 1.4.3.5). Catalysed by pyridoxamine 5'-phosphate oxidase: Ple7327_3092, Ple7327_3097, Ple7327_3212.
- 2-Dehydro-3-deoxy-6-phospho-D-gluconate <=> D-Glyceraldehyde 3-phosphate + Pyruvate (R05605, EC 4.1.2.14). Catalysed by 2-dehydro-3-deoxyphosphogluconate aldolase / (4S)-4-hydroxy-2-oxoglutarate aldolase: Ple7327_3952.
- Thiamin monophosphate <=> Thiamine. Thiamin monophosphate + H2O <=> Thiamine + Orthophosphate (R02135, EC 3.1.3.100). Catalysed by ribosome biogenesis GTPase / thiamine phosphate phosphatase: Ple7327_2324.
- 5-Amino-6-(1-D-ribitylamino)uracil <=> 5-Amino-5-(4-hydroxybenzyl)-6-(D-ribitylimino)-5,6-dihydrouracil. 5-Amino-6-(1-D-ribitylamino)uracil + L-Tyrosine + S-Adenosyl-L-methionine <=> 5-Amino-5-(4-hydroxybenzyl)-6-(D-ribitylimino)-5,6-dihydrouracil + Iminoglycine + L-Methionine + 5'-Deoxyadenosine (R12161, EC 2.5.1.147). Catalysed by 5-amino-6-(D-ribitylamino)uracil---L-tyrosine 4-hydroxyphenyl transferase: Ple7327_4035.
- 5-Amino-5-(4-hydroxybenzyl)-6-(D-ribitylimino)-5,6-dihydrouracil <=> 7,8-Didemethyl-8-hydroxy-5-deazariboflavin. 5-Amino-5-(4-hydroxybenzyl)-6-(D-ribitylimino)-5,6-dihydrouracil + S-Adenosyl-L-methionine <=> 7,8-Didemethyl-8-hydroxy-5-deazariboflavin + Ammonia + L-Methionine + 5'-Deoxyadenosine (R12162, EC 4.3.1.32). Catalysed by 7,8-didemethyl-8-hydroxy-5-deazariboflavin synthase: Ple7327_2924.
- 7,8-Diaminononanoate <=> Dethiobiotin. ATP + 7,8-Diaminononanoate + CO2 <=> ADP + Orthophosphate + Dethiobiotin (R03182, EC 6.3.3.3). Catalysed by dethiobiotin synthetase: Ple7327_3139.
- Starch <=> Maltodextrin. Starch + n H2O <=> (n+1) Maltodextrin (R11261, EC 3.2.1.68). Catalysed by isoamylase: Ple7327_0711.
- L-Threonine <=> 2-Oxobutanoate. L-Threonine <=> 2-Oxobutanoate + Ammonia (R00996, EC 4.3.1.19). Catalysed by threonine dehydratase: Ple7327_2262.
- 7,8-Dihydroneopterin 3'-triphosphate <=> 6-Pyruvoyltetrahydropterin. 7,8-Dihydroneopterin 3'-triphosphate <=> 6-Pyruvoyltetrahydropterin + Triphosphate (R04286, EC 4.2.3.12). Catalysed by 6-pyruvoyltetrahydropterin/6-carboxytetrahydropterin synthase: Ple7327_2183.
- (2R)-O-Phospho-3-sulfolactate <=> (2R)-3-Sulfolactate. (2R)-O-Phospho-3-sulfolactate + H2O <=> (2R)-3-Sulfolactate + Orthophosphate (R05789, EC 3.1.3.71). Catalysed by 2-phosphosulfolactate phosphatase: Ple7327_0825.
- (2R)-3-Sulfolactate <=> 3-Sulfopyruvate. (2R)-3-Sulfolactate + NAD+ <=> 3-Sulfopyruvate + NADH + H+ (R07136, EC 1.1.1.37). Catalysed by malate dehydrogenase: Ple7327_1935.
- Acetoacetate <=> (R)-3-Hydroxybutanoate. (R)-3-Hydroxybutanoate + NAD+ <=> Acetoacetate + NADH + H+ (R01361, EC 1.1.1.30). Catalysed by 3-hydroxybutyrate dehydrogenase: Ple7327_4622.
- L-Serine <=> Pyruvate. L-Serine <=> Pyruvate + Ammonia (R00220, EC 4.3.1.19). Catalysed by threonine dehydratase: Ple7327_2262.
- D-Glucose 1-phosphate <=> CDP-glucose. CTP + D-Glucose 1-phosphate <=> Diphosphate + CDP-glucose (R00956, EC 2.7.7.33). Catalysed by glucose-1-phosphate cytidylyltransferase: Ple7327_1377.
- L-Histidine <=> Hercynine. L-Histidine + 3 S-Adenosyl-L-methionine + H+ <=> Hercynine + 3 S-Adenosyl-L-homocysteine (R01169, EC 2.1.1.44). Catalysed by L-histidine Nalpha-methyltransferase: Ple7327_4010.
- Decaprenol phosphate + UDP-N-acetyl-D-glucosamine <=> GlcNAc-pyrophosphoryldecaprenol. UDP-N-acetyl-D-glucosamine + Decaprenol phosphate <=> UMP + GlcNAc-pyrophosphoryldecaprenol (R12075, EC 2.7.8.35). Catalysed by UDP-GlcNAc:undecaprenyl-phosphate/decaprenyl-phosphate GlcNAc-1-phosphate transferase: Ple7327_2612.
- 1D-myo-Inositol 3-phosphate <=> myo-Inositol. 1D-myo-Inositol 3-phosphate + H2O <=> myo-Inositol + Orthophosphate (R01187, EC 3.1.3.25). Catalysed by myo-inositol-1(or 4)-monophosphatase: Ple7327_2962, Ple7327_4296.
- N-Acetylputrescine <=> N4-Acetylaminobutanal. N-Acetylputrescine + H2O + Oxygen <=> N4-Acetylaminobutanal + Ammonia + Hydrogen peroxide (R04025, EC 1.4.3.4). Catalysed by monoamine oxidase: Ple7327_2725.
- UDP-alpha-D-galactose <=> UDP-glucose. UDP-glucose <=> UDP-alpha-D-galactose (R00291, EC 5.1.3.2). Catalysed by UDP-glucose 4-epimerase: Ple7327_0253, Ple7327_2274, Ple7327_3163, Ple7327_3197.
- 1-Acyl-sn-glycerol 3-phosphate <=> Phosphatidate. Phosphatidate + CoA <=> 1-Acyl-sn-glycerol 3-phosphate + Acyl-CoA (R02241, EC 2.3.1.51). Catalysed by 1-acyl-sn-glycerol-3-phosphate acyltransferase: Ple7327_1271, Ple7327_3845.
- 1,6-Anhydro-N-acetyl-beta-muramate <=> N-Acetylmuramic acid 6-phosphate. ATP + 1,6-Anhydro-N-acetyl-beta-muramate + H2O <=> ADP + N-Acetylmuramic acid 6-phosphate (R12755, EC 2.7.1.170). Catalysed by anhydro-N-acetylmuramic acid kinase: Ple7327_2308.
- 3-Phospho-D-glycerate <=> 3-Phosphonooxypyruvate. 3-Phospho-D-glycerate + NAD+ <=> 3-Phosphonooxypyruvate + NADH + H+ (R01513, EC 1.1.1.95). Catalysed by D-3-phosphoglycerate dehydrogenase / 2-oxoglutarate reductase: Ple7327_0893.
- L-Arogenate <=> L-Tyrosine. L-Arogenate + NADP+ <=> L-Tyrosine + CO2 + NADPH + H+ (R00733, EC 1.3.1.78). Catalysed by arogenate dehydrogenase (NADP+): Ple7327_0729.
- 1-Acylglycerol <=> Glycerol. 1-Acylglycerol + H2O <=> Glycerol + Fatty acid (R01351, EC 3.1.1.23). Catalysed by acylglycerol lipase: Ple7327_3130.
- alpha-D-Glucose 6-phosphate <=> D-Glucose 1-phosphate. D-Glucose 1-phosphate <=> alpha-D-Glucose 6-phosphate (R00959, EC 5.4.2.2). Catalysed by phosphoglucomutase: Ple7327_0180.
- Phosphatidate <=> CDP-diacylglycerol. CTP + Phosphatidate <=> Diphosphate + CDP-diacylglycerol (R01799, EC 2.7.7.41). Catalysed by phosphatidate cytidylyltransferase: Ple7327_2210.
- L-Arogenate <=> L-Phenylalanine. L-Arogenate <=> L-Phenylalanine + H2O + CO2 (R00691, EC 4.2.1.51). Catalysed by prephenate dehydratase: Ple7327_4598.
- UDP-glucose <=> UDP-6-sulfoquinovose. UDP-glucose + Sulfite <=> UDP-6-sulfoquinovose + H2O (R05775, EC 3.13.1.1). Catalysed by UDP-sulfoquinovose synthase: Ple7327_1093.
- gamma-L-Glutamyl-L-cysteine <=> Glutathione. ATP + gamma-L-Glutamyl-L-cysteine + Glycine <=> ADP + Orthophosphate + Glutathione (R00497, EC 6.3.2.3). Catalysed by glutathione synthase: Ple7327_1169.
- 2-Methyl-6-solanyl-1,4-benzoquinol <=> Plastoquinol-9. S-Adenosyl-L-methionine + 2-Methyl-6-solanyl-1,4-benzoquinol <=> S-Adenosyl-L-homocysteine + Plastoquinol-9 (R10709, EC 2.1.1.295). Catalysed by MPBQ/MSBQ methyltransferase: Ple7327_1307.
- GDP-4-dehydro-6-deoxy-D-mannose <=> GDP-L-fucose. GDP-L-fucose + NADP+ <=> GDP-4-dehydro-6-deoxy-D-mannose + NADPH + H+ (R05692, EC 1.1.1.271). Catalysed by GDP-L-fucose synthase: Ple7327_3320.
- UDP-N-acetyl-alpha-D-glucosamine <=> UDP-N-acetyl-D-mannosamine (R00420, EC 5.1.3.14). Catalysed by UDP-N-acetylglucosamine 2-epimerase (non-hydrolysing): Ple7327_4552.
- Hexadecanoic acid <=> Palmitoyl-CoA. ATP + Hexadecanoic acid + CoA <=> AMP + Palmitoyl-CoA + Diphosphate (R01280, EC 6.2.1.3). Catalysed by long-chain-fatty-acid---CoA ligase: Ple7327_1436, Ple7327_3129.
- Ubiquinone + NADH + H+ => Ubiquinol + NAD+. Ubiquinone + NADH + H+ + 4 H+ <=> Ubiquinol + NAD+ + 4 H+ (R11945, EC 7.1.1.2). Catalysed by NAD(P)H-quinone oxidoreductase subunit 1: Ple7327_0915; NAD(P)H-quinone oxidoreductase subunit 2: Ple7327_2635; NAD(P)H-quinone oxidoreductase subunit 3: Ple7327_1175; NAD(P)H-quinone oxidoreductase subunit 4: Ple7327_0099, Ple7327_0305, Ple7327_0543, Ple7327_0979, Ple7327_3323; NAD(P)H-quinone oxidoreductase subunit 4L: Ple7327_0918; NAD(P)H-quinone oxidoreductase subunit 5: Ple7327_0306, Ple7327_1279, Ple7327_3325; NAD(P)H-quinone oxidoreductase subunit 6: Ple7327_0917; NAD(P)H-quinone oxidoreductase subunit H: Ple7327_4515; NAD(P)H-quinone oxidoreductase subunit I: Ple7327_0916; NAD(P)H-quinone oxidoreductase subunit J: Ple7327_1173; NAD(P)H-quinone oxidoreductase subunit K: Ple7327_1174; NAD(P)H-quinone oxidoreductase subunit L: Ple7327_3355; NAD(P)H-quinone oxidoreductase subunit M: Ple7327_3591; NAD(P)H-quinone oxidoreductase subunit N: Ple7327_3072; bidirectional [NiFe] hydrogenase diaphorase subunit: Ple7327_2679; bidirectional [NiFe] hydrogenase diaphorase subunit: Ple7327_0798, Ple7327_2680; bidirectional [NiFe] hydrogenase diaphorase subunit: Ple7327_0021, Ple7327_2682.
- D-Ribose 5-phosphate <=> 5-Phospho-alpha-D-ribose 1-diphosphate. ATP + D-Ribose 5-phosphate <=> AMP + 5-Phospho-alpha-D-ribose 1-diphosphate (R01049, EC 2.7.6.1). Catalysed by ribose-phosphate pyrophosphokinase: Ple7327_1621, Ple7327_3138.
- Plastoquinol + Oxidized plastocyanin => Plastoquinone + Reduced plastocyanin. Plastoquinol + 2 Oxidized plastocyanin + 2 H+ <=> Plastoquinone + 2 Reduced plastocyanin + 4 H+ (R03817, EC 7.1.1.6). Catalysed by cytochrome b6-f complex iron-sulfur subunit: Ple7327_0459, Ple7327_1003, Ple7327_4542.
- Plastoquinone + H2O => Plastoquinol + Oxygen. 2 H2O + 2 Plastoquinone + 4 hn <=> Oxygen + 2 Plastoquinol (R09503, EC 1.10.3.9). Catalysed by photosystem II P680 reaction center D1 protein: Ple7327_0153, Ple7327_1125, Ple7327_1862, Ple7327_1884, Ple7327_1885, Ple7327_2923; photosystem II P680 reaction center D2 protein: Ple7327_0596, Ple7327_1887, Ple7327_2138.
- Reduced plastocyanin + Oxidized ferredoxin => Oxidized plastocyanin + Reduced ferredoxin. Reduced plastocyanin + Oxidized ferredoxin + hn <=> Oxidized plastocyanin + Reduced ferredoxin (R09542, EC 1.97.1.12). Catalysed by photosystem I P700 chlorophyll a apoprotein A1: Ple7327_1871, Ple7327_2488; photosystem I P700 chlorophyll a apoprotein A2: Ple7327_1870, Ple7327_2487; photosystem I iron-sulfur center: Ple7327_3863.
- 2-Oxoadipate <=> Glutaryl-CoA. 2-Oxoadipate + CoA + NAD+ <=> Glutaryl-CoA + CO2 + NADH + H+ (R01933, EC 1.2.1.-). Catalysed by dihydrolipoyl dehydrogenase: Ple7327_1260.
- 4,4'-Diaponeurosporenic acid <=> Glucosyl-4,4'-diaponeurosporenoate (R07655, EC 2.4.1.-). Catalysed by 4,4'-diaponeurosporenoate glycosyltransferase: Ple7327_4661.
- Glucosyl-4,4'-diaponeurosporenoate <=> Staphyloxanthin (R07656, EC 2.3.1.-). Catalysed by glycosyl-4,4'-diaponeurosporenoate acyltransferase: Ple7327_4660.
- Malonyl-[acyl-carrier protein] + Hexadecanoyl-[acp] <=> 3-Oxostearoyl-[acp]. Hexadecanoyl-[acp] + Malonyl-[acyl-carrier protein] <=> 3-Oxostearoyl-[acp] + Acyl-carrier protein + CO2 (R07762, EC 2.3.1.179). Catalysed by 3-oxoacyl-[acyl-carrier-protein] synthase II: Ple7327_1792, Ple7327_2973.
- 3-Oxostearoyl-[acp] <=> (3R)-3-Hydroxyoctadecanoyl-[acyl-carrier protein]. 3-Oxostearoyl-[acp] + NADPH + H+ <=> (3R)-3-Hydroxyoctadecanoyl-[acyl-carrier protein] + NADP+ (R07763, EC 1.1.1.100). Catalysed by 3-oxoacyl-[acyl-carrier protein] reductase: Ple7327_1065.
- (3R)-3-Hydroxyoctadecanoyl-[acyl-carrier protein] <=> (2E)-Octadecenoyl-[acp]. (3R)-3-Hydroxyoctadecanoyl-[acyl-carrier protein] <=> (2E)-Octadecenoyl-[acp] + H2O (R07764, EC 2.3.1.-, 4.2.1.-). Catalysed by 3-hydroxyacyl-[acyl-carrier-protein] dehydratase: Ple7327_1047.
- (2E)-Octadecenoyl-[acp] <=> Octadecanoyl-[acyl-carrier protein]. (2E)-Octadecenoyl-[acp] + NADH + H+ <=> Octadecanoyl-[acyl-carrier protein] + NAD+ (R07765, EC 1.3.1.9). Catalysed by enoyl-[acyl-carrier protein] reductase I: Ple7327_2384.
- Octanoic acid <=> [Lipoyl-carrier protein E2]-N6-octanoyl-L-lysine. ATP + Octanoic acid + Lipoyl-carrier protein E2 <=> [Lipoyl-carrier protein E2]-N6-octanoyl-L-lysine + AMP + Diphosphate (R12429, EC 6.3.1.20). Catalysed by lipoate---protein ligase: Ple7327_4495.
- Retinol <=> Retinal. Retinol + NAD+ <=> Retinal + NADH + H+ (R02124, EC 1.1.1.1). Catalysed by alcohol dehydrogenase, propanol-preferring: Ple7327_4402.
- beta-Carotene <=> Echinenone (R12179). Catalysed by beta-carotene ketolase (CrtO type): Ple7327_2270.
- Echinenone <=> Canthaxanthin (R12180). Catalysed by beta-carotene ketolase (CrtO type): Ple7327_2270.
- CoA <=> Acyl-carrier protein. CoA + Apo-[acyl-carrier protein] <=> Adenosine 3',5'-bisphosphate + Acyl-carrier protein (R01625, EC 2.7.8.-). Catalysed by 4'-phosphopantetheinyl transferase: Ple7327_0607.
- Acyl-carrier protein <=> Pantetheine 4'-phosphate. Acyl-carrier protein + H2O <=> Pantetheine 4'-phosphate + Apo-[acyl-carrier protein] (R01623, EC 3.1.4.14). Catalysed by acyl carrier protein phosphodiesterase: Ple7327_3174.
- (R)-3-Hydroxybutanoyl-CoA <=> Poly-beta-hydroxybutyrate. n (R)-3-Hydroxybutanoyl-CoA <=> Poly-beta-hydroxybutyrate + n CoA (R04254, EC 2.3.1.304). Catalysed by poly[(R)-3-hydroxyalkanoate] polymerase subunit PhaC: Ple7327_0412, Ple7327_4017; poly[(R)-3-hydroxyalkanoate] polymerase subunit PhaE: Ple7327_4016.
- (R)-3-((R)-3-Hydroxybutanoyloxy)butanoate <=> (R)-3-Hydroxybutanoate. (R)-3-((R)-3-Hydroxybutanoyloxy)butanoate + H2O <=> 2 (R)-3-Hydroxybutanoate (R00048, EC 3.1.1.22). Catalysed by hydroxybutyrate-dimer hydrolase: Ple7327_3963.
- 3-Oxopropanoate <=> beta-Alanine. beta-Alanine + 2-Oxoglutarate <=> 3-Oxopropanoate + L-Glutamate (R00908, EC 2.6.1.19). Catalysed by 4-aminobutyrate aminotransferase: Ple7327_3028.
- Propanoyl-CoA <=> 2-Methylacetoacetyl-CoA. Propanoyl-CoA + Acetyl-CoA <=> CoA + 2-Methylacetoacetyl-CoA (R00927, EC 2.3.1.16). Catalysed by acetyl-CoA acyltransferase: Ple7327_3127.
- 2,5-Dichloro-4-oxohex-2-enedioate <=> 2,5-Dichloro-carboxymethylenebut-2-en-4-olide. 2,5-Dichloro-carboxymethylenebut-2-en-4-olide + H2O <=> 2,5-Dichloro-4-oxohex-2-enedioate (R06835, EC 3.1.1.45). Catalysed by carboxymethylenebutenolidase: Ple7327_4455.
- L-Glutamate <=> L-Glutamine. L-Glutamine + H2O <=> L-Glutamate + Ammonia (R00256, EC 3.5.1.2, 6.3.5.5). Catalysed by carbamoyl-phosphate synthase large subunit: Ple7327_3892; carbamoyl-phosphate synthase small subunit: Ple7327_2956; phosphoribosylformylglycinamidine synthase subunit PurQ / glutaminase: Ple7327_3081.
- L-Glutamate <=> D-Glutamate (R00260, EC 5.1.1.3). Catalysed by glutamate racemase: Ple7327_2843.
- 2-Oxoglutarate <=> L-Glutamate. 2 L-Glutamate + NADP+ <=> L-Glutamine + 2-Oxoglutarate + NADPH + H+ (R00114, EC 1.4.1.13). Catalysed by glutamate synthase (NADPH) small chain: Ple7327_4639.
- L-Glutamate <=> (S)-1-Pyrroline-5-carboxylate. (S)-1-Pyrroline-5-carboxylate + NAD+ + 2 H2O <=> L-Glutamate + NADH + H+ (R00707, EC 1.2.1.88). Catalysed by RHH-type transcriptional regulator, proline utilization regulon repressor / proline dehydrogenase / delta 1-pyrroline-5-carboxylate dehydrogenase: Ple7327_2699.
- (4R)-4-Hydroxy-2-oxoglutarate <=> L-erythro-4-Hydroxyglutamate. L-erythro-4-Hydroxyglutamate + 2-Oxoglutarate <=> (4R)-4-Hydroxy-2-oxoglutarate + L-Glutamate (R05052, EC 2.6.1.1). Catalysed by aspartate aminotransferase: Ple7327_0425, Ple7327_3844.
- L-erythro-4-Hydroxyglutamate <=> L-1-Pyrroline-3-hydroxy-5-carboxylate. L-1-Pyrroline-3-hydroxy-5-carboxylate + NAD+ + 2 H2O <=> L-erythro-4-Hydroxyglutamate + NADH + H+ (R04444, EC 1.2.1.88). Catalysed by RHH-type transcriptional regulator, proline utilization regulon repressor / proline dehydrogenase / delta 1-pyrroline-5-carboxylate dehydrogenase: Ple7327_2699.
- L-erythro-4-Hydroxyglutamate <=> L-1-Pyrroline-3-hydroxy-5-carboxylate. L-1-Pyrroline-3-hydroxy-5-carboxylate + NADP+ + 2 H2O <=> L-erythro-4-Hydroxyglutamate + NADPH + H+ (R04445, EC 1.2.1.88). Catalysed by RHH-type transcriptional regulator, proline utilization regulon repressor / proline dehydrogenase / delta 1-pyrroline-5-carboxylate dehydrogenase: Ple7327_2699.
- L-erythro-4-Hydroxyglutamate <=> L-4-Hydroxyglutamate semialdehyde. L-erythro-4-Hydroxyglutamate + NADH + H+ <=> L-4-Hydroxyglutamate semialdehyde + NAD+ + H2O (R05051, EC 1.2.1.88). Catalysed by RHH-type transcriptional regulator, proline utilization regulon repressor / proline dehydrogenase / delta 1-pyrroline-5-carboxylate dehydrogenase: Ple7327_2699.
- Glyoxylate <=> Glycolate. Glycolate + Acceptor <=> Glyoxylate + Reduced acceptor (R00476, EC 1.1.99.14). Catalysed by glycolate dehydrogenase FAD-linked subunit: Ple7327_0690; glycolate dehydrogenase FAD-binding subunit: Ple7327_2001; glycolate dehydrogenase iron-sulfur subunit: Ple7327_2000.
- L-Serine + Glyoxylate <=> Glycine + Hydroxypyruvate. L-Serine + Pyruvate <=> Hydroxypyruvate + L-Alanine (R00585, EC 2.6.1.51). Catalysed by alanine-glyoxylate transaminase / serine-glyoxylate transaminase / serine-pyruvate transaminase: Ple7327_3143.
- Glycine <=> L-Threonine. L-Threonine <=> Glycine + Acetaldehyde (R00751, EC 4.1.2.48). Catalysed by threonine aldolase: Ple7327_3743.
- Ammonia <=> Hydroxylamine. Ammonia + NAD+ + H2O <=> Hydroxylamine + NADH + H+ (R00143, EC 1.7.99.1). Catalysed by hydroxylamine reductase: Ple7327_3581.
- Acetate <=> Acetyl adenylate. ATP + Acetate <=> Diphosphate + Acetyl adenylate (R00316, EC 6.2.1.1). Catalysed by acetyl-CoA synthetase: Ple7327_2392, Ple7327_3116.
- Acetyl adenylate <=> Acetyl-CoA. Acetyl adenylate + CoA <=> AMP + Acetyl-CoA (R00236, EC 6.2.1.1). Catalysed by acetyl-CoA synthetase: Ple7327_2392, Ple7327_3116.
- Methylphosphonate <=> alpha-D-Ribose 1-methylphosphonate 5-triphosphate. ATP + Methylphosphonate <=> alpha-D-Ribose 1-methylphosphonate 5-triphosphate + Adenine (R10185, EC 2.7.8.37). Catalysed by alpha-D-ribose 1-methylphosphonate 5-triphosphate synthase subunit PhnL: Ple7327_2738; alpha-D-ribose 1-methylphosphonate 5-triphosphate synthase subunit PhnI: Ple7327_2741; alpha-D-ribose 1-methylphosphonate 5-triphosphate synthase subunit PhnH: Ple7327_2742; alpha-D-ribose 1-methylphosphonate 5-triphosphate synthase subunit PhnG: Ple7327_2743.
- alpha-D-Ribose 1-methylphosphonate 5-triphosphate <=> alpha-D-Ribose 1-methylphosphonate 5-phosphate. alpha-D-Ribose 1-methylphosphonate 5-triphosphate + H2O <=> alpha-D-Ribose 1-methylphosphonate 5-phosphate + Diphosphate (R10186, EC 3.6.1.63). Catalysed by alpha-D-ribose 1-methylphosphonate 5-triphosphate diphosphatase: Ple7327_2737.
- alpha-D-Ribose 1-methylphosphonate 5-phosphate <=> alpha-D-Ribose 1,2-cyclic phosphate 5-phosphate. alpha-D-Ribose 1-methylphosphonate 5-phosphate + S-Adenosyl-L-methionine + Reduced acceptor <=> alpha-D-Ribose 1,2-cyclic phosphate 5-phosphate + Methane + L-Methionine + 5'-Deoxyadenosine + Acceptor (R10204, EC 4.7.1.1). Catalysed by alpha-D-ribose 1-methylphosphonate 5-phosphate C-P lyase: Ple7327_2740.
- D-Ribose 1,5-bisphosphate <=> 5-Phospho-alpha-D-ribose 1-diphosphate. D-Ribose 1,5-bisphosphate + ATP <=> 5-Phospho-alpha-D-ribose 1-diphosphate + ADP (R06836, EC 2.7.4.23). Catalysed by ribose 1,5-bisphosphokinase: Ple7327_2736.
- Acetyl phosphate <=> Acetate. Acetyl phosphate + H2O <=> Acetate + Orthophosphate (R00317, EC 3.6.1.7). Catalysed by acylphosphatase: Ple7327_1819.
- Pyruvate <=> (S)-Lactate. (S)-Lactate + NAD+ <=> Pyruvate + NADH + H+ (R00703, EC 1.1.1.27). Catalysed by L-lactate dehydrogenase: Ple7327_3135.
- L-Cysteate <=> 3-Sulfopyruvate. L-Cysteate + 2-Oxoglutarate <=> 3-Sulfopyruvate + L-Glutamate (R02433, EC 2.6.1.1). Catalysed by aspartate aminotransferase: Ple7327_0425, Ple7327_3844.
- D-Alanine <=> D-Alanyl-D-alanine. ATP + 2 D-Alanine <=> ADP + Orthophosphate + D-Alanyl-D-alanine (R01150, EC 6.3.2.4). Catalysed by D-alanine-D-alanine ligase: Ple7327_4194.
- Pyruvate <=> Mercaptopyruvate. Mercaptopyruvate + Thioredoxin <=> Hydrogen sulfide + Pyruvate + Thioredoxin disulfide (R03105, EC 2.8.1.2). Catalysed by thiosulfate/3-mercaptopyruvate sulfurtransferase: Ple7327_2265.
- 3-Sulfinylpyruvate <=> 3-Sulfino-L-alanine. 3-Sulfino-L-alanine + 2-Oxoglutarate <=> 3-Sulfinylpyruvate + L-Glutamate (R02619, EC 2.6.1.1). Catalysed by aspartate aminotransferase: Ple7327_0425, Ple7327_3844.
- L-Cysteine + [Enzyme]-cysteine <=> [Enzyme]-S-sulfanylcysteine. [Enzyme]-cysteine + L-Cysteine <=> [Enzyme]-S-sulfanylcysteine + L-Alanine (R07460, EC 2.8.1.7). Catalysed by cysteine desulfurase: Ple7327_1441, Ple7327_3167, Ple7327_3527, Ple7327_3991.
- Mercaptopyruvate <=> L-Cysteine. L-Cysteine + 2-Oxoglutarate <=> Mercaptopyruvate + Glutamate (R00896, EC 2.6.1.1). Catalysed by aspartate aminotransferase: Ple7327_0425, Ple7327_3844.
- Phosphoenolpyruvate <=> Pyruvate. Nucleoside triphosphate + Pyruvate <=> NDP + Phosphoenolpyruvate (R02320, EC 2.7.1.40). Catalysed by pyruvate kinase: Ple7327_0178, Ple7327_1458.
- Oxaloacetate <=> L-Aspartate. L-Aspartate + H2O + Oxygen <=> Oxaloacetate + Ammonia + Hydrogen peroxide (R00357, EC 1.4.3.16). Catalysed by L-aspartate oxidase: Ple7327_1959.
- Glyoxylate <=> Glycolate. Glycolate + NAD+ <=> Glyoxylate + NADH + H+ (R00717, EC 1.1.1.26). Catalysed by glyoxylate reductase: Ple7327_2881.
